Exchange and demand reactions in an organism or community that the file does not name
Subsystem of E. coli iJR904 (bioasp/meneco-pp), a genome-scale metabolic model of an organism or community that the file does not name. It holds 81 reactions.

Boundary reactions, cytosol, leaves the system: Aminoacetaldehyde; Oxamate.

Boundary reactions, extraorganism, both ways: (R)-Propane-1,2-diol; 1,4-alpha-D-glucan; 2',3'-Cyclic AMP; 2',3'-Cyclic CMP; 2',3'-Cyclic UMP; 2,3-diaminopropionate; 3,4-Dihydroxyphenylacetaldehyde; 3 AMP C10H12N5O7P; 3-(3-hydroxy-phenyl)propionate; L-alanine-D-glutamate-meso-2,6-diaminoheptanedioate-D-alanine; L-alanine-D-glutamate-meso-2,6-diaminoheptanedioate; N-Acetyl-D-glucosamine 1-phosphate; 4-Amino-4-deoxy-L-arabinose modified core oligosaccharide lipid A; Silver; Agmatine; ala-B; N-Acetyl-D-glucosamine(anhydrous)N-Acetylmuramic acid; Aerobactin minus Fe3; arbtn-fe3; ascb-L; Core oligosaccharide lipid A; Coprogen; cpgn-un; Cu+; cys-D; Decanoate (n-C10:0); DGMP C10H12N5O7P; Dihydroxyacetone; DUMP C9H11N2O8P; (enterobacterial common antigen)x4 core oligosaccharide lipid A; Enterochelin; D-Fructose 6-phosphate; Ferric 2,3-dihydroxybenzoylserine; Fe(III)hydroxamate; fe3hox-un; fecrm-un; Fe-enterobactin; Generic ferrioxamine-Fe-III; feoxam-un; Fructoselysine; D-Glucose 1-phosphate; Sn-Glycero-3-phosphocholine; Glycerophosphoglycerol; Sn-Glycero-3-phospho-1-inositol; Glycerophosphoserine; Alpha-D-Galactose 1-phosphate; galctn-L; D-Glucosamine 6-phosphate; GDP C10H12N5O11P2; glc-D; D-Glucuronate 1-phosphate; D-Glyceraldehyde; Glycerol 2-phosphate; GMP C10H12N5O8P; Hepta-acylated KDO(2)-lipid (A); Hexanoate (n-C6:0); KDO(2)-lipid IV(A); KDO(2)-lipid (A); Cold adapted KDO(2)-lipid (A); 2(alpha-D-Mannosyl)-D-glycerate; Myo-Inositol hexakisphosphate; S-Methyl-L-methionine; Superoxide anion; Octanoate (n-C8:0); Psicoselysine; pser-L; Alpha-D-Ribose 5-phosphate; Sulfur dioxide; tartr-L; L-Threonine O-3-phosphate; Tetradecenoate (n-C14:1); Tungstate; Phosphotyrosine; UDP-N-acetyl-D-glucosamine; UDP-N-acetyl-D-galactosamine; UDPglucose; UDP-D-glucuronate; UMP C9H11N2O9P; xylu-L.